One subsystem of KBase model GCF_000013625.1, a genome-scale metabolic model of Janthinobacterium sp. Marseille: 17 reactions and 20 genes.
The model file names no subsystems; reactions are grouped by the subsystem or pathway that their identifiers have in BiGG, VMH, KEGG or MetaCyc, so a group may be only a fragment of its pathway.

1. (R)-Glycerate:NAD+ oxidoreductase, EC 1.1.1.60
   NAD + Glycerate <=> NADH + H+ + Tartronate semialdehyde  (cytosol)
   Genes: MMA_RS01980

2. hydroxypyruvate aldose-ketose-isomerase, EC 5.3.1.22
   Hydroxypyruvate <=> Tartronate semialdehyde  (cytosol)
   Genes: MMA_RS01975

3. (R)-Glycerate:NADP+ oxidoreductase, EC 1.1.1.60
   NADP + Glycerate <=> NADPH + H+ + Tartronate semialdehyde  (cytosol)
   Genes: MMA_RS01980

4. isocitrate glyoxylate-lyase (succinate-forming), EC 4.1.3.1
   Isocitrate <=> Succinate + Glyoxalate  (cytosol)
   Genes: MMA_RS10060

5. Glycolate:NADP+ oxidoreductase, EC 1.1.1.26, 1.1.1.79
   NADP + Glycolate <=> NADPH + Glyoxalate + H+  (cytosol)
   Genes: MMA_RS03750

6. Glycolate:NAD+ oxidoreductase, EC 1.1.1.26, 1.1.1.29, 1.1.99.14
   NAD + Glycolate <=> NADH + Glyoxalate + H+  (cytosol)
   Genes: MMA_RS03750

7. glyoxylate carboxy-lyase (dimerizing; tartronate-semialdehyde-forming), EC 4.1.1.47
   2 Glyoxalate + H+ => CO2 + Tartronate semialdehyde  (cytosol)
   Genes: MMA_RS01970

8. 4-hydroxy-2-oxoglutarate glyoxylate-lyase (pyruvate-forming), EC 4.1.3.16, 4.1.3.42
   4-Hydroxy-2-oxoglutarate <=> Pyruvate + Glyoxalate  (cytosol)
   Genes: MMA_RS12000

9. (R)-3-Hydroxybutanoyl-CoA:NADP+ oxidoreductase, EC 1.1.1.36
   NADP + (R)-3-Hydroxybutanoyl-CoA <=> NADPH + H+ + Acetoacetyl-CoA  (cytosol)
   Genes: MMA_RS02905

10. hydrogen-peroxide:hydrogen-peroxide oxidoreductase, EC 1.11.1.21, 1.11.1.6
   2 H2O2 => 2 H2O + O2  (cytosol)
   Genes: MMA_RS11290 and MMA_RS08095 and MMA_RS04465

11. tartrate dehydrogenase, EC 1.1.1.93
   NAD + Tartrate <=> NADH + H+ + Oxaloglycolate  (cytosol)
   Genes: MMA_RS06435

12. meso-Tartaric acid:NAD+ oxidoreductase, EC 1.1.1.93
   NAD + meso-Tartrate <=> NADH + H+ + Oxaloglycolate  (cytosol)
   Genes: MMA_RS06435

13. 10-Formyltetrahydrofolate amidohydrolase, EC 3.5.1.10
   H2O + 10-Formyltetrahydrofolate => Formate + H+ + Tetrahydrofolate  (cytosol)
   Genes: MMA_RS05875

14. Formate:NAD+ oxidoreductase, EC 1.17.1.9, 1.2.1.2
   NAD + Formate => NADH + CO2  (cytosol)
   Genes: MMA_RS00685 or (MMA_RS02110 and MMA_RS18920 and MMA_RS10175)

15. L-Glutamate:ferredoxin oxidoreductase (transaminating), EC 1.4.7.1
   2 L-Glutamate + 2 Oxidizedferredoxin <=> 2-Oxoglutarate + L-Glutamine + 2 H+ + 2 Reducedferredoxin  (cytosol)
   Genes: MMA_RS01915

16. 2-Phosphoglycolate phosphohydrolase, EC 3.1.3.18
   H2O + 2-Phosphoglycolate => Phosphate + Glycolate  (cytosol)
   Genes: MMA_RS01220 and MMA_RS16730

17. Glycolate:oxygen 2-oxidoreductase, EC 1.1.3.15
   O2 + Glycolate => H2O2 + Glyoxalate  (cytosol)
   Genes: MMA_RS01750

Genes: MMA_RS01980, MMA_RS10060, MMA_RS03750, MMA_RS01975, MMA_RS02905, MMA_RS11290, MMA_RS08095, MMA_RS04465, MMA_RS01970, MMA_RS06435, MMA_RS01750, MMA_RS12000, MMA_RS05875, MMA_RS01915, MMA_RS00685, MMA_RS02110, MMA_RS18920, MMA_RS10175, MMA_RS01220, MMA_RS16730

Subsystem: Glyoxylate and dicarboxylate metabolism